Aminoacyl-tRNA biosynthesis in Legionella longbeachae serogroup 1 (strain NSW150)
Subsystem of Path2Models BMID000000140243, a genome-scale metabolic model of Legionella longbeachae serogroup 1 (strain NSW150). It holds 26 reactions and 54 genes.
The model assigns no subsystems; reactions are grouped by the KEGG pathway of their KEGG reaction, so a group may be only a fragment of its pathway. Arrows are two-way because the pipeline did not curate directions.

- (6S)-5,6,7,8-tetrahydrofolate + N-formylmethionyl-tRNA(fMet) ⇌ 10-formyltetrahydrofolate(2-) + Met-tRNA(Met) in the intracellular. 10-Formyltetrahydrofolate:L-methionyl-tRNA N-formyltransferase (EC 2.1.2.9), encoded by fmt [LLO_0629].
- H(+) + diphosphate(3-) + AMP + Met-tRNA(Met) ⇌ ATP + L-methionine zwitterion + tRNA(Met) in the intracellular. L-Methionine:tRNAMet ligase (AMP-forming) (EC 6.1.1.10), encoded by metG [LLO_0196] or MetaCyc_GJAR_206_MONOMER.
- H(+) + ATP + L-cysteine zwitterion + tRNA(Cys) ⇌ diphosphate(3-) + AMP + L-cysteinyl-tRNA(Cys) in the intracellular. L-Cysteine:tRNA(Cys) ligase (AMP-forming) (EC 6.1.1.16), encoded by cysS [LLO_1176] or MetaCyc_GJAR_1256_MONOMER.
- ATP + L-glutamate + tRNA(Glu) ⇌ diphosphate(3-) + AMP + L-glutamyl-tRNA(Glu) in the intracellular. L-glutamate:tRNA(Glu) ligase (AMP-forming) (EC 6.1.1.17, 6.1.1.24), encoded by gltX [LLO_1236] or MetaCyc_GJAR_1318_MONOMER.
- H2O + ATP + L-glutamine zwitterion + L-glutamyl-tRNA(Glu) ⇌ 2 H(+) + ADP + L-glutamate + Gln-tRNA(Gln) + phosphate in the intracellular. Glu-tRNA(Gln):L-glutamine amido-ligase(ADP-forming) (EC 6.3.5.7), encoded by gatC [LLO_2295] or gatA [LLO_2296] or gatB [LLO_2297] or MetaCyc_GJAR_2468_MONOMER or MetaCyc_GJAR_2469_MONOMER or MetaCyc_GJAR_2470_MONOMER.
- H(+) + diphosphate(3-) + AMP + Gln-tRNA(Gln) ⇌ ATP + L-glutamine zwitterion + tRNA(Gln) in the intracellular. L-Glutamine:tRNA(Gln) ligase (AMP-forming) (EC 6.1.1.18), encoded by LLO_RS06005 [LLO_1175] or MetaCyc_GJAR_1255_MONOMER.
- H2O + ATP + L-glutamine zwitterion + L-aspartyl-tRNA(Asn) ⇌ 2 H(+) + ADP + L-glutamate + Asn-tRNA(Asn) + phosphate in the intracellular. Asp-tRNA(Asn):L-glutamine amido-ligase (ADP-forming) (EC 6.3.5.6), encoded by gatC [LLO_2295] or gatA [LLO_2296] or gatB [LLO_2297] or MetaCyc_GJAR_2468_MONOMER or MetaCyc_GJAR_2469_MONOMER or MetaCyc_GJAR_2470_MONOMER.
- H(+) + diphosphate(3-) + AMP + Asn-tRNA(Asn) ⇌ L-asparagine zwitterion + ATP + tRNA(Asn) in the intracellular. L-Asparagine:tRNA(Asn) ligase (AMP-forming) (EC 6.1.1.22), encoded by asnS [LLO_0596] or MetaCyc_GJAR_635_MONOMER.
- ATP + L-aspartate(1-) + tRNA(Asn) ⇌ diphosphate(3-) + AMP + L-aspartyl-tRNA(Asn) in the intracellular. L-Aspartate:tRNAAsp ligase (AMP-forming) (EC 6.1.1.-, 6.1.1.23), no gene assigned.
- ATP + L-aspartate(1-) + tRNA(Asp) ⇌ diphosphate(3-) + AMP + L-aspartyl-tRNA(Asn) in the intracellular. L-Aspartate:tRNA(Asp) ligase (AMP-forming) (EC 6.1.1.12, 6.1.1.23), encoded by aspS [LLO_1688] or MetaCyc_GJAR_1809_MONOMER.
- H(+) + diphosphate(3-) + AMP + L-isoleucyl-tRNA(Ile) ⇌ L-isoleucine zwitterion + ATP + tRNA(Ile) in the intracellular. L-Isoleucine:tRNA(Ile) ligase (AMP-forming) (EC 6.1.1.5), encoded by ileS [LLO_1959] or MetaCyc_GJAR_2095_MONOMER.
- H(+) + diphosphate(3-) + AMP + L-histidyl-tRNA(His) ⇌ L-histidine zwitterion + ATP + tRNA(His) in the intracellular. L-Histidine:tRNA(His) ligase (AMP-forming) (EC 6.1.1.21), encoded by hisS [LLO_1532] or MetaCyc_GJAR_1640_MONOMER.
- H(+) + diphosphate(3-) + AMP + L-phenylalanyl-tRNA(Phe) ⇌ ATP + tRNA(Phe) + L-phenylalanine in the intracellular. L-Phenylalanine:tRNA(Ala) ligase (AMP-forming) (EC 6.1.1.20), encoded by pheS [LLO_0341] or pheT [LLO_0342] or MetaCyc_GJAR_359_MONOMER or MetaCyc_GJAR_360_MONOMER.
- 2 H(+) + diphosphate(3-) + AMP + Arg-tRNA(Arg) ⇌ ATP + L-argininium(1+) + tRNA(Arg) in the intracellular. L-Arginine:tRNA(Arg) ligase (AMP-forming) (EC 6.1.1.19), encoded by argS [LLO_2515] or MetaCyc_GJAR_2701_MONOMER.
- H(+) + diphosphate(3-) + AMP + glycyl-tRNA(Gly) ⇌ glycine + ATP + tRNA(Gly) in the intracellular. glycine:tRNA(Gly) ligase (AMP-forming) (EC 6.1.1.14), encoded by glyQ [LLO_1057] or glyS [LLO_1058] or MetaCyc_GJAR_1128_MONOMER or MetaCyc_GJAR_1129_MONOMER.
- H(+) + diphosphate(3-) + AMP + L-seryl-tRNA(Ser) ⇌ ATP + L-serine + tRNA(Ser) in the intracellular. L-Serine:tRNA(Ser) ligase (AMP-forming) (EC 6.1.1.11), encoded by serS [LLO_2683] or MetaCyc_GJAR_2886_MONOMER.
- H(+) + ATP + L-serine + tRNA(Sec) ⇌ diphosphate(3-) + AMP + L-seryl-tRNA(Sec) in the intracellular. L-serine:tRNASec ligase (AMP-forming) (EC 6.1.1.11), encoded by serS [LLO_2683] or MetaCyc_GJAR_2886_MONOMER.
- H(+) + diphosphate(3-) + AMP + L-valyl-tRNA(Val) ⇌ L-valine zwitterion + ATP + tRNA(Val) in the intracellular. L-Valine:tRNAVal ligase (AMP-forming) (EC 6.1.1.9), encoded by LLO_RS04215 [LLO_0818] or MetaCyc_GJAR_874_MONOMER.
- H(+) + diphosphate(3-) + AMP + Ala-tRNA(Ala) ⇌ ATP + L-alanine zwitterion + tRNA(Ala) in the intracellular. L-Alanine:tRNA(Ala) ligase (AMP-forming) (EC 6.1.1.7), encoded by alaS [LLO_1119] or MetaCyc_GJAR_1037_MONOMER or MetaCyc_GJAR_1197_MONOMER.
- H(+) + ATP + L-lysinium(1+) + MNXM95609 ⇌ diphosphate(3-) + AMP + L-lysyl-tRNA(Lys) in the intracellular. L-Lysine:tRNALys ligase (AMP-forming) (EC 6.1.1.6), encoded by lysS [LLO_1131] or epmA [LLO_3066] or MetaCyc_GJAR_3299_MONOMER or MetaCyc_GJAR_1209_MONOMER.
- H(+) + diphosphate(3-) + AMP + Leu-tRNA(Leu) ⇌ L-leucine zwitterion + ATP + tRNA(Leu) in the intracellular. L-Leucine:tRNA(Leu) ligase (AMP-forming) (EC 6.1.1.4), encoded by leuS [LLO_2335] or MetaCyc_GJAR_2508_MONOMER.
- H(+) + diphosphate(3-) + AMP + L-threonyl-tRNA(Thr) ⇌ L-threonine zwitterion + ATP + tRNA(Thr) in the intracellular. L-Threonine:tRNA(Thr) ligase (AMP-forming) (EC 6.1.1.3), encoded by thrS [LLO_0337] or MetaCyc_GJAR_355_MONOMER.
- H(+) + diphosphate(3-) + AMP + L-tryptophyl-tRNA(Trp) ⇌ ATP + tRNA(Trp) + L-tryptophan zwitterion in the intracellular. L-Tryptophan -tRNA(Trp) ligase (AMP-forming) (EC 6.1.1.2), encoded by LLO_RS09060 [LLO_1775] or MetaCyc_GJAR_1898_MONOMER.
- H(+) + diphosphate(3-) + AMP + L-tyrosyl-tRNA(Tyr) ⇌ ATP + L-tyrosine zwitterion + tRNA(Tyr) in the intracellular. L-Tyrosine:tRNA(Tyr) ligase (AMP-forming) (EC 6.1.1.1), encoded by tyrS [LLO_2629] or MetaCyc_GJAR_2828_MONOMER.
- H(+) + diphosphate(3-) + AMP + L-prolyl-tRNA(Pro) ⇌ L-proline + ATP + tRNA(Pro) in the intracellular. L-proline:tRNA(Pro) ligase (AMP-forming) (EC 6.1.1.15), encoded by LLO_RS04140 [LLO_0803] or MetaCyc_GJAR_858_MONOMER.
- H(+) + ATP + tRNA(Gln) + L-glutamate ⇌ diphosphate(3-) + AMP + L-glutamyl-tRNA(Glu) in the intracellular. L-Glutamate:tRNA(Gln) ligase (AMP-forming) (EC 6.1.1.24), encoded by MetaCyc_GJAR_1318_MONOMER.

Genes: fmt, gltX, MetaCyc_GJAR_1318_MONOMER, ileS, MetaCyc_GJAR_2095_MONOMER, asnS, MetaCyc_GJAR_635_MONOMER, hisS, MetaCyc_GJAR_1640_MONOMER, pheS, pheT, MetaCyc_GJAR_359_MONOMER, MetaCyc_GJAR_360_MONOMER, argS, MetaCyc_GJAR_2701_MONOMER, LLO_RS06005, MetaCyc_GJAR_1255_MONOMER, cysS, MetaCyc_GJAR_1256_MONOMER, glyQ, glyS, MetaCyc_GJAR_1128_MONOMER, MetaCyc_GJAR_1129_MONOMER, aspS, MetaCyc_GJAR_1809_MONOMER, serS, MetaCyc_GJAR_2886_MONOMER, metG, MetaCyc_GJAR_206_MONOMER, LLO_RS04215, MetaCyc_GJAR_874_MONOMER, alaS, MetaCyc_GJAR_1037_MONOMER, MetaCyc_GJAR_1197_MONOMER, lysS, epmA, MetaCyc_GJAR_3299_MONOMER, MetaCyc_GJAR_1209_MONOMER, leuS, MetaCyc_GJAR_2508_MONOMER, thrS, MetaCyc_GJAR_355_MONOMER, LLO_RS09060, MetaCyc_GJAR_1898_MONOMER, tyrS, MetaCyc_GJAR_2828_MONOMER, LLO_RS04140, MetaCyc_GJAR_858_MONOMER, gatC, gatA, gatB, MetaCyc_GJAR_2468_MONOMER, MetaCyc_GJAR_2469_MONOMER, MetaCyc_GJAR_2470_MONOMER